One subsystem of 1896981.0 (lanl/friendlyNets), a genome-scale metabolic model of Clostridium sp. 28_17: 7 reactions and 9 genes.
The model file names no subsystems; reactions are grouped by the subsystem or pathway that their identifiers have in BiGG, VMH, KEGG or MetaCyc, so a group may be only a fragment of its pathway.

1. UDP-N-acetylmuramate:NADP+ oxidoreductase, EC 1.1.1.158, 1.3.1.98
   NADP + UDP-MurNAc <-> UDP-N-acetylglucosamine enolpyruvate + NADPH + H+  (cytosol)
   Genes: OKZ62307.1

2. Acetyl-CoA:D-glucosamine-1-phosphate N-acetyltransferase, EC 2.3.1.157
   D-Glucosamine1-phosphate + Acetyl-CoA -> N-Acetyl-D-glucosamine1-phosphate + CoA + H+  (cytosol)
   Genes: OKZ63730.1

3. UTP:N-acetyl-alpha-D-glucosamine-1-phosphate uridylyltransferase, EC 2.7.7.23
   UTP + N-Acetyl-D-glucosamine1-phosphate -> PPi + UDP-N-acetylglucosamine  (cytosol)
   Genes: OKZ63730.1 or OKZ62678.1 or OKZ62618.1 or OKZ63370.1

4. Phosphoenolpyruvate:UDP-N-acetyl-D-glucosamine 1-carboxyvinyl-transferase, EC 2.5.1.7
   UDP-N-acetylglucosamine + Phosphoenolpyruvate -> Phosphate + UDP-N-acetylglucosamine enolpyruvate  (cytosol)
   Genes: OKZ62681.1 or OKZ61387.1

5. UDP-N-acetyl-D-glucosamine 4-epimerase, EC 5.1.3.2, 5.1.3.7
   UDP-N-acetylglucosamine -> UDP-N-acetyl-D-galactosamine  (cytosol)

6. UDP-N-acetyl-D-glucosamine 2-epimerase, EC 5.1.3.14
   UDP-N-acetylglucosamine -> UDP-N-acetyl-D-mannosamine  (cytosol)

7. D-Glucosamine 1-phosphate 1,6-phosphomutase, EC 5.4.2.10
   D-Glucosamine1-phosphate <-> D-Glucosamine phosphate  (cytosol)
   Genes: OKZ62677.1 or OKZ63235.1

Subsystem: Amino sugar and nucleotide sugar metabolism